iRC1080-Chapman2 (AaronGao95/MNA): Biosynthesis of unsaturated fatty acids
Organism: an organism or community that the file does not name
12 reactions and 12 genes.

- Malonyl-CoA + Palmitoyl-CoA (n-C16:0CoA) -> 3-Oxooctadecanoyl-CoA + CO2 + CoA in the cytosol. 3-oxoacyl-CoA synthase (18:0) (EC 2.3.1.199), encoded by CRv4_Au5.s16.g6129.t1 or CRv4_Au5.s17.g7486.t2.
- 3-Oxooctadecanoyl-CoA + H+ + NADPH -> 3-Hydroxyoctadecanoyl-CoA + NADP+ in the cytosol. 3-oxoacyl-CoA reductase (18:0) (EC 1.1.1.330), encoded by CRv4_Au5.s3.g10590.t1.
- 3-Hydroxyoctadecanoyl-CoA -> H2O + (2E)-Octadecenoyl-CoA in the cytosol. 3-hydroxyacyl-CoA dehydratase (18:1(2E)) (EC 4.2.1.134, 4.2.1.17), encoded by CRv4_Au5.s3.g11300.t1.
- H+ + NADPH + (2E)-Octadecenoyl-CoA -> NADP+ + Stearoyl-CoA (n-C18:0CoA) in the cytosol. trans-2-enoyl-CoA reductase (18:0) (NADPH) (EC 1.3.1, 1.3.1.38, 1.3.1.93), encoded by CRv4_Au5.s14.g5362.t1.
- 2 Ferrocytochrome b5 + 2 H+ + O2 + Stearoyl-CoA (n-C18:0CoA) -> 2 Ferricytochrome b5 + 2 H2O + (9Z)-octadecenoyl-coa in the cytosol. stearoyl-CoA delta9-desaturase (EC 1.14.19.1), encoded by CRv4_Au5.s13.g4561.t1 or CRv4_Au5.s13.g4791.t1 or CRv4_Au5.s16.g6245.t1 or CRv4_Au5.s16.g6246.t1 or CRv4_Au5.s16.g6247.t1.
- H2O + (9Z)-octadecenoyl-coa -> CoA + H+ + octadecenoate (18:1(9Z)) in the cytosol. fatty-acyl-CoA hydrolase (18:1(9Z)), encoded by CRv4_Au5.s1.g1713.t1.
- H2O + Stearoyl-CoA (n-C18:0CoA) -> CoA + H+ + octadecanoate (n-C18:0) in the cytosol. stearoyl-CoA hydrolase (EC 3.1.2.2), encoded by CRv4_Au5.s1.g1713.t1.
- H2O + Palmitoyl-CoA (n-C16:0CoA) -> CoA + H+ + Hexadecanoate (n-C16:0) in the cytosol. palmitoyl-CoA hydrolase (16:0) (EC 3.1.2.2, 3.1.2.22), encoded by CRv4_Au5.s1.g1713.t1.
- H2O + linoleic coenzyme A -> CoA + H+ + linoleic acid (all cis C18:2) n-6 in the cytosol. linoleoyl-CoA hydrolase (18:2(9Z,12Z)) (EC 3.1.2, 3.1.2.2), encoded by CRv4_Au5.s1.g1713.t1.
- H2O + alpha-Linolenoyl-CoA -> CoA + H+ + alpha-Linolenic acid, C18:3, n-3 in the cytosol. alpha-Linolenoyl-CoA hydrolase (18:3(9Z,12Z,15Z)) (EC 3.1.2.2), encoded by CRv4_Au5.s1.g1713.t1.
- H+ + linoleic coenzyme A + NADH + O2 -> 2 H2O + gamma-linolenoyl-CoA + NAD+ in the cytosol. Linoleoyl-CoA, hydrogen-donor:oxygen oxidoreductase, encoded by CRv4_Au5.s1.g1719.t1.
- H2O + gamma-linolenoyl-CoA -> CoA + H+ + gamma-linolenic acid in the cytosol. gamma-Linolenoyl-CoA hydrolase (18:3(6Z,9Z,12Z)) (EC 3.1.2.2), encoded by CRv4_Au5.s1.g1713.t1.